Path2Models BMID000000140806: Glycerolipid metabolism
Organism: Xanthomonas oryzae pv. oryzae (strain PXO99A)
6 reactions and 7 genes.
The model assigns no subsystems; reactions are grouped by the KEGG pathway of their KEGG reaction, so a group may be only a fragment of its pathway. Arrows are two-way because the pipeline did not curate directions.

1. ATP:(R)-glycerate 3-phosphotransferase, EC 2.7.1.31
   H(+) + 3-phospho-D-glycerate + ADP <=> D-glycerate + ATP  (intracellular)
   Genes: PXO_03503

2. D-Glyceraldehyde:NAD+ oxidoreductase, EC 1.2.1.3
   H2O + D-glyceraldehyde + NAD(+) <=> 2 H(+) + NADH(2-) + D-glycerate  (intracellular)
   Genes: PXO_00811 or PXO_04627

3. acyl-CoA:1-acyl-sn-glycerol-3-phosphate 2-O-acyltransferase, EC 2.3.1.51
   a 1,2-diacylglycerol-3-phosphate + CoA <=> 1-acyl-sn-glycerol 3-phosphate + acyl-CoA  (intracellular)
   Genes: PXO_03575 or PXO_03735

4. acyl-CoA:sn-glycerol-3-phosphate 1-O-acyltransferase, EC 2.3.1.15
   CoA + 1-acyl-sn-glycerol 3-phosphate <=> acyl-CoA + sn-glycerol 3-phosphate(2-)  (intracellular)
   Genes: PXO_03607

5. ATP:1,2-diacylglycerol 3-phosphotransferase, EC 2.7.1.107
   H(+) + a 1,2-diacylglycerol-3-phosphate + ADP <=> ATP + 1,2-diacyl-sn-glycerol  (intracellular)
   Genes: PXO_04654

6. 1,2-diacyl-sn-glycerol 3-phosphate phosphohydrolase, EC 3.1.3.4, 3.1.3.81
   1,2-diacyl-sn-glycerol + phosphate <=> a 1,2-diacylglycerol-3-phosphate + H2O  (intracellular)
   Genes: PXO_04654